Taurine and hypotaurine metabolism - Mycobacteroides abscessus ATCC 19977
KEGG pathway mab00430
Organism: Mycobacteroides abscessus ATCC 19977 (Prokaryotes > Bacteria > Actinomycetota > Mycobacteroides)
The steps and any description are KEGG's general ones. This genome's genes are matched to them by orthology.
Class: Metabolism > Metabolism of other amino acids

## Phosphate acetyltransferase-acetate kinase pathway, acetyl-CoA => acetate (module M00579, complete in this genome)
(1) Acetyl-CoA <=> Acetyl phosphate. Acetyl-CoA + Orthophosphate <=> CoA + Acetyl phosphate (R00230, EC 2.3.1.8). Catalysed by phosphate acetyltransferase: MAB_4226c.
(2) Acetyl phosphate <=> Acetate. ATP + Acetate <=> ADP + Acetyl phosphate (R00315, EC 2.7.2.1). Catalysed by acetate kinase: MAB_4225c.

## Further reactions
  L-Cysteate => Taurine. L-Cysteate <=> Taurine + CO2 (R01682, EC 4.1.1.15). Catalysed by glutamate decarboxylase: MAB_3740c.
  2-Oxoglutarate + Taurine => L-Glutamate + Sulfoacetaldehyde. Taurine + 2-Oxoglutarate <=> Sulfoacetaldehyde + L-Glutamate (R01684, EC 2.6.1.55). Catalysed by taurine---2-oxoglutarate transaminase: MAB_1703, MAB_4345c.
  L-Glutamate => 2-Oxoglutarate. L-Glutamate + NAD+ + H2O <=> 2-Oxoglutarate + Ammonia + NADH + H+ (R00243, EC 1.4.1.2). Catalysed by glutamate dehydrogenase: MAB_1561.
  Taurine => 5-L-Glutamyl-taurine. (5-L-Glutamyl)-peptide + Taurine <=> Peptide + 5-L-Glutamyl-taurine (R01687, EC 2.3.2.2). Catalysed by gamma-glutamyltranspeptidase / glutathione hydrolase: MAB_2788.
  L-Alanine <=> Pyruvate. L-Alanine + NAD+ + H2O <=> Pyruvate + Ammonia + NADH + H+ (R00396, EC 1.4.1.1). Catalysed by alanine dehydrogenase: MAB_3100.
  3-Sulfino-L-alanine => Hypotaurine. 3-Sulfino-L-alanine <=> Hypotaurine + CO2 (R02466, EC 4.1.1.15). Catalysed by glutamate decarboxylase: MAB_3740c.

## Modules complete in this genome
  Phosphate acetyltransferase-acetate kinase pathway, acetyl-CoA => acetate (M00579)
